A KEGG organism pathway
Organism: Sphingobium chlorophenolicum (Prokaryotes > Bacteria > Alphaproteobacteria > Sphingobium) (part 7 of 9)
The steps and any description are KEGG's general ones. This genome's genes are matched to them by orthology.

Further reactions
  2-Hydroxy-3-oxopropanoate <=> 2-Dehydro-3-deoxy-D-glucarate. 2-Hydroxy-3-oxopropanoate + Pyruvate <=> 2-Dehydro-3-deoxy-D-glucarate (R03277, EC 4.1.2.20). Catalysed by 2-dehydro-3-deoxyglucarate aldolase: Sphch_4072.
  (4R)-4-Hydroxy-2-oxoglutarate <=> L-erythro-4-Hydroxyglutamate. L-erythro-4-Hydroxyglutamate + 2-Oxoglutarate <=> (4R)-4-Hydroxy-2-oxoglutarate + L-Glutamate (R05052, EC 2.6.1.1). Catalysed by aspartate aminotransferase: Sphch_1556.
  L-erythro-4-Hydroxyglutamate <=> L-1-Pyrroline-3-hydroxy-5-carboxylate. L-1-Pyrroline-3-hydroxy-5-carboxylate + NAD+ + 2 H2O <=> L-erythro-4-Hydroxyglutamate + NADH + H+ (R04444, EC 1.2.1.88). Catalysed by RHH-type transcriptional regulator, proline utilization regulon repressor / proline dehydrogenase / delta 1-pyrroline-5-carboxylate dehydrogenase: Sphch_3483.
  L-erythro-4-Hydroxyglutamate <=> L-1-Pyrroline-3-hydroxy-5-carboxylate. L-1-Pyrroline-3-hydroxy-5-carboxylate + NADP+ + 2 H2O <=> L-erythro-4-Hydroxyglutamate + NADPH + H+ (R04445, EC 1.2.1.88). Catalysed by RHH-type transcriptional regulator, proline utilization regulon repressor / proline dehydrogenase / delta 1-pyrroline-5-carboxylate dehydrogenase: Sphch_3483.
  L-erythro-4-Hydroxyglutamate <=> L-4-Hydroxyglutamate semialdehyde. L-erythro-4-Hydroxyglutamate + NADH + H+ <=> L-4-Hydroxyglutamate semialdehyde + NAD+ + H2O (R05051, EC 1.2.1.88). Catalysed by RHH-type transcriptional regulator, proline utilization regulon repressor / proline dehydrogenase / delta 1-pyrroline-5-carboxylate dehydrogenase: Sphch_3483.
  (4R)-4-Hydroxy-2-oxoglutarate <=> L-erythro-4-Hydroxyglutamate. D-Aspartate + (4R)-4-Hydroxy-2-oxoglutarate <=> Oxaloacetate + L-erythro-4-Hydroxyglutamate (R05053, EC 2.6.1.21). Catalysed by D-alanine transaminase: Sphch_1918.
  Hydroxypyruvate <=> 2-Hydroxy-3-oxopropanoate (R01394, EC 5.3.1.22). Catalysed by hydroxypyruvate isomerase: Sphch_0683.
  Glycine <=> L-Threonine. L-Threonine <=> Glycine + Acetaldehyde (R00751, EC 4.1.2.48). Catalysed by threonine aldolase: Sphch_2021.
  L-Aspartate <=> D-Aspartate (R00491, EC 5.1.1.13). Catalysed by aspartate racemase: Sphch_2794.
  Acetate <=> Acetyl adenylate. ATP + Acetate <=> Diphosphate + Acetyl adenylate (R00316, EC 6.2.1.1). Catalysed by acetyl-CoA synthetase: Sphch_2018, Sphch_3727.
  Acetyl adenylate <=> Acetyl-CoA. Acetyl adenylate + CoA <=> AMP + Acetyl-CoA (R00236, EC 6.2.1.1). Catalysed by acetyl-CoA synthetase: Sphch_2018, Sphch_3727.
  Acetaldehyde <=> Acetate. Acetaldehyde + NAD+ + H2O <=> Acetate + NADH + H+ (R00710, EC 1.2.1.3). Catalysed by aldehyde dehydrogenase (NAD+): Sphch_0462, Sphch_0986, Sphch_3249, Sphch_3619.
  Acetaldehyde <=> Acetate. Acetaldehyde + NADP+ + H2O <=> Acetate + NADPH + H+ (R00711, EC 1.2.1.-). Catalysed by aldehyde dehydrogenase: Sphch_4198.
  alpha-D-Ribose 1,2-cyclic phosphate 5-phosphate <=> D-Ribose 1,5-bisphosphate. alpha-D-Ribose 1,2-cyclic phosphate 5-phosphate + H2O <=> D-Ribose 1,5-bisphosphate (R10205, EC 3.1.4.55). Catalysed by phosphoribosyl 1,2-cyclic phosphate phosphodiesterase: Sphch_0713.
  Acetyl phosphate <=> Acetate. Acetyl phosphate + H2O <=> Acetate + Orthophosphate (R00317, EC 3.6.1.7). Catalysed by acylphosphatase: Sphch_0695.
  Pyruvate <=> Acetyl-CoA. Pyruvate + CoA + NAD+ <=> Acetyl-CoA + CO2 + NADH + H+ (R00209, EC 1.2.1.104). Catalysed by pyruvate dehydrogenase E1 component subunit alpha: Sphch_0553, Sphch_3731; pyruvate dehydrogenase E1 component subunit beta: Sphch_0554, Sphch_3732; pyruvate dehydrogenase E1 component: Sphch_3447; dihydrolipoyl dehydrogenase: Sphch_1064, Sphch_1350, Sphch_3288; pyruvate dehydrogenase E2 component (dihydrolipoyllysine-residue acetyltransferase): Sphch_1066, Sphch_3446, Sphch_3660.
  Pyruvate <=> L-Cysteine. L-Cysteine + H2O <=> Hydrogen sulfide + Pyruvate + Ammonia (R00782, EC 4.4.1.13). Catalysed by cysteine-S-conjugate beta-lyase: Sphch_2468.
  L-Cystine <=> Thiocysteine. L-Cystine + H2O <=> Pyruvate + Ammonia + Thiocysteine (R02408, EC 4.4.1.13). Catalysed by cysteine-S-conjugate beta-lyase: Sphch_2468.
  L-Cysteate <=> 3-Sulfopyruvate. L-Cysteate + 2-Oxoglutarate <=> 3-Sulfopyruvate + L-Glutamate (R02433, EC 2.6.1.1). Catalysed by aspartate aminotransferase: Sphch_1556.
  Pyruvate <=> D-Alanine. D-Alanine + 2-Oxoglutarate <=> Pyruvate + D-Glutamate (R01148, EC 2.6.1.21). Catalysed by D-alanine transaminase: Sphch_1918.
  D-Alanine <=> D-Alanyl-D-alanine. ATP + 2 D-Alanine <=> ADP + Orthophosphate + D-Alanyl-D-alanine (R01150, EC 6.3.2.4). Catalysed by D-alanine-D-alanine ligase: Sphch_1419.
  Pyruvate <=> D-Alanine. D-Amino acid + Pyruvate <=> 2-Oxo acid + D-Alanine (R01344, EC 2.6.1.21). Catalysed by D-alanine transaminase: Sphch_1918.
  Pyruvate <=> Mercaptopyruvate. Mercaptopyruvate + Thioredoxin <=> Hydrogen sulfide + Pyruvate + Thioredoxin disulfide (R03105, EC 2.8.1.2). Catalysed by thiosulfate/3-mercaptopyruvate sulfurtransferase: Sphch_2469.
  3-Sulfinylpyruvate <=> 3-Sulfino-L-alanine. 3-Sulfino-L-alanine + 2-Oxoglutarate <=> 3-Sulfinylpyruvate + L-Glutamate (R02619, EC 2.6.1.1). Catalysed by aspartate aminotransferase: Sphch_1556.
  L-Cysteine + [Enzyme]-cysteine <=> [Enzyme]-S-sulfanylcysteine. [Enzyme]-cysteine + L-Cysteine <=> [Enzyme]-S-sulfanylcysteine + L-Alanine (R07460, EC 2.8.1.7). Catalysed by cysteine desulfurase: Sphch_0631, Sphch_0632.
  Mercaptopyruvate <=> L-Cysteine. L-Cysteine + 2-Oxoglutarate <=> Mercaptopyruvate + Glutamate (R00896, EC 2.6.1.1). Catalysed by aspartate aminotransferase: Sphch_1556.
  Phosphoenolpyruvate <=> Pyruvate. Nucleoside triphosphate + Pyruvate <=> NDP + Phosphoenolpyruvate (R02320, EC 2.7.1.40). Catalysed by pyruvate kinase: Sphch_2867.
  Phosphoenolpyruvate <=> Enolpyruvoyl-2-diphospho-5'-guanosine. Phosphoenolpyruvate + GTP <=> Enolpyruvoyl-2-diphospho-5'-guanosine + Diphosphate (R12646, EC 2.7.7.105). Catalysed by 2-phospho-L-lactate/phosphoenolpyruvate guanylyltransferase: Sphch_2204.
  Enolpyruvoyl-2-diphospho-5'-guanosine <=> Dehydro coenzyme F420-0. Enolpyruvoyl-2-diphospho-5'-guanosine + 7,8-Didemethyl-8-hydroxy-5-deazariboflavin <=> GMP + Dehydro coenzyme F420-0 (R12648, EC 2.7.8.28). Catalysed by LPPG:FO 2-phospho-L-lactate transferase: Sphch_2203.
  Oxaloacetate <=> L-Aspartate. L-Aspartate + H2O + Oxygen <=> Oxaloacetate + Ammonia + Hydrogen peroxide (R00357, EC 1.4.3.16). Catalysed by L-aspartate oxidase: Sphch_2815.
  Glyoxylate <=> Glycolate. Glycolate + NAD+ <=> Glyoxylate + NADH + H+ (R00717, EC 1.1.1.26). Catalysed by glyoxylate reductase: Sphch_1150.
  2-Oxoglutarate <=> Succinyl-CoA. 2-Oxoglutarate + CoA + NAD+ <=> Succinyl-CoA + CO2 + NADH + H+ (R08549, EC 1.2.1.105). Catalysed by 2-oxoglutarate dehydrogenase E1 component: Sphch_1352; dihydrolipoyl dehydrogenase: Sphch_1064, Sphch_1350, Sphch_3288; 2-oxoglutarate dehydrogenase E2 component (dihydrolipoamide succinyltransferase): Sphch_1351.
  D-Glutamate <=> D-Glutamine. D-Glutamine + H2O <=> D-Glutamate + Ammonia (R01579, EC 3.5.1.2). Catalysed by glutaminase: Sphch_0646; phosphoribosylformylglycinamidine synthase subunit PurQ / glutaminase: Sphch_0394.
  cis-1,2-Dihydro-3-ethylcatechol <=> Ethylbenzene. Ethylbenzene + Oxygen + NADH + H+ <=> cis-1,2-Dihydro-3-ethylcatechol + NAD+ (R05440, EC 1.14.12.-). Catalysed by ethylbenzene dioxygenase subunit alpha: Sphch_3437; ethylbenzene dioxygenase subunit beta: Sphch_3438.
  2-Methylpropanoyl-CoA <=> 2-Methylprop-2-enoyl-CoA. 2-Methylpropanoyl-CoA + Acceptor <=> 2-Methylprop-2-enoyl-CoA + Reduced acceptor (R02661, EC 1.3.8.7). Catalysed by acyl-CoA dehydrogenase: Sphch_0179, Sphch_0606, Sphch_2103, Sphch_3240, Sphch_3365, Sphch_3393, Sphch_3509, Sphch_3822.
  2-Methylprop-2-enoyl-CoA <=> (S)-3-Hydroxyisobutyryl-CoA. 2-Methylprop-2-enoyl-CoA + H2O <=> (S)-3-Hydroxyisobutyryl-CoA (R04224, EC 4.2.1.17). Catalysed by enoyl-CoA hydratase: Sphch_1075; 3-hydroxyacyl-CoA dehydrogenase / enoyl-CoA hydratase / 3-hydroxybutyryl-CoA epimerase: Sphch_0181, Sphch_1081.
  (S)-3-Hydroxyisobutyrate <=> (S)-Methylmalonate semialdehyde. (S)-3-Hydroxyisobutyrate + NAD+ <=> (S)-Methylmalonate semialdehyde + NADH + H+ (R05066, EC 1.1.1.31). Catalysed by 3-hydroxyisobutyrate dehydrogenase: Sphch_1074.
  (S)-Methylmalonate semialdehyde <=> Propanoyl-CoA. (S)-Methylmalonate semialdehyde + CoA + NAD+ <=> Propanoyl-CoA + CO2 + NADH + H+ (R00935, EC 1.2.1.27). Catalysed by malonate-semialdehyde dehydrogenase (acetylating) / methylmalonate-semialdehyde dehydrogenase: Sphch_3374.
  (S)-Methylmalonate semialdehyde <=> Methylmalonate. (S)-Methylmalonate semialdehyde + NAD+ + H2O <=> Methylmalonate + NADH + H+ (R03869, EC 1.2.1.3). Catalysed by aldehyde dehydrogenase (NAD+): Sphch_0462, Sphch_0986, Sphch_3249, Sphch_3619.
  (S)-Methylmalonate semialdehyde <=> L-3-Aminoisobutanoate. L-3-Aminoisobutanoate + 2-Oxoglutarate <=> (S)-Methylmalonate semialdehyde + L-Glutamate (R04188, EC 2.6.1.22). Catalysed by 4-aminobutyrate aminotransferase / (S)-3-amino-2-methylpropionate transaminase / 5-aminovalerate transaminase: Sphch_0449.
  2-Methylpropanoyl-CoA <=> [Dihydrolipoyllysine-residue (2-methylpropanoyl)transferase] S-(2-methylpropanoyl)dihydrolipoyllysine. 2-Methylpropanoyl-CoA + Enzyme N6-(dihydrolipoyl)lysine <=> CoA + [Dihydrolipoyllysine-residue (2-methylpropanoyl)transferase] S-(2-methylpropanoyl)dihydrolipoyllysine (R02662, EC 2.3.1.168). Catalysed by 2-oxoisovalerate dehydrogenase E2 component (dihydrolipoyl transacylase): Sphch_1203, Sphch_3287.
  Phenylpyruvate <=> 2-Hydroxyphenylacetate. Phenylpyruvate + Oxygen <=> 2-Hydroxyphenylacetate + CO2 (R01372, EC 1.13.11.27). Catalysed by 4-hydroxyphenylpyruvate dioxygenase: Sphch_3215.
  D-Phenylalanine <=> Phenylpyruvate. D-Phenylalanine + 2-Oxoglutarate <=> Phenylpyruvate + D-Glutamate (R01582, EC 2.6.1.21). Catalysed by D-alanine transaminase: Sphch_1918.
  Phenylacetic acid <=> Phenylacetaldehyde. Phenylacetaldehyde + NAD+ + H2O <=> Phenylacetic acid + NADH + H+ (R02536, EC 1.2.1.39). Catalysed by phenylacetaldehyde dehydrogenase: Sphch_0440, Sphch_2126.
  Benzene-1,2,4-triol <=> 2-Maleylacetate. Benzene-1,2,4-triol + Oxygen <=> 2-Maleylacetate (R03891, EC 1.13.11.37). Catalysed by hydroxyquinol 1,2-dioxygenase: Sphch_2527, Sphch_4045.
  Benzene-1,2,4-triol <=> 3-Hydroxy-cis,cis-muconate. Benzene-1,2,4-triol + Oxygen <=> 3-Hydroxy-cis,cis-muconate (R04061, EC 1.13.11.37). Catalysed by hydroxyquinol 1,2-dioxygenase: Sphch_2527, Sphch_4045.
  2,5-Dihydroxybenzoate <=> Maleylpyruvate. 2,5-Dihydroxybenzoate + Oxygen <=> Maleylpyruvate (R02656, EC 1.13.11.4). Catalysed by gentisate 1,2-dioxygenase: Sphch_3357.
  3-Fumarylpyruvate <=> Fumarate + Pyruvate. 3-Fumarylpyruvate + H2O <=> Fumarate + Pyruvate (R01085, EC 3.7.1.20, 3.7.1.5). Catalysed by acylpyruvate hydrolase: Sphch_3999; fumarylpyruvate hydrolase: Sphch_3358.
  L-Phenylalanine <=> 2-Phenylacetamide. L-Phenylalanine + Oxygen <=> 2-Phenylacetamide + CO2 (R00698, EC 1.11.1.21). Catalysed by catalase-peroxidase: Sphch_3504.
  L-Phenylalanine <=> L-Tyrosine. Tetrahydrobiopterin + L-Phenylalanine + Oxygen <=> Dihydrobiopterin + L-Tyrosine + H2O (R01795, EC 1.14.16.1). Catalysed by phenylalanine-4-hydroxylase: Sphch_3216.
  4-Hydroxyphenylacetaldehyde <=> 4-Hydroxyphenylacetate. 4-Hydroxyphenylacetaldehyde + NAD+ + H2O <=> 4-Hydroxyphenylacetate + NADH + H+ (R02695, EC 1.2.1.39). Catalysed by phenylacetaldehyde dehydrogenase: Sphch_0440, Sphch_2126.
  Mandelonitrile <=> Prunasin. Prunasin + H2O <=> Mandelonitrile + D-Glucose (R02558, EC 3.2.1.21). Catalysed by beta-glucosidase: Sphch_1289, Sphch_1290, Sphch_1564, Sphch_1862, Sphch_2775.
  Prunasin <=> Amygdalin. Prunasin + D-Glucose <=> Amygdalin + H2O (R02985, EC 3.2.1.21). Catalysed by beta-glucosidase: Sphch_1289, Sphch_1290, Sphch_1564, Sphch_1862, Sphch_2775.
  Quercetin <=> Isoquercitrin. Isoquercitrin + H2O <=> Quercetin + beta-D-Glucose (R13065, EC 3.2.1.21). Catalysed by beta-glucosidase: Sphch_1289, Sphch_1290, Sphch_1564, Sphch_1862, Sphch_2775.
  Feruloyl-CoA <=> 4-Hydroxy-3-methoxyphenyl-beta-hydroxypropanoyl-CoA. Feruloyl-CoA + H2O <=> 4-Hydroxy-3-methoxyphenyl-beta-hydroxypropanoyl-CoA (R05772, EC 4.1.2.61). Catalysed by feruloyl-CoA hydratase/lyase: Sphch_3903.
  4-Hydroxy-3-methoxyphenyl-beta-hydroxypropanoyl-CoA <=> 4-Hydroxy-3-methoxy-benzaldehyde. 4-Hydroxy-3-methoxyphenyl-beta-hydroxypropanoyl-CoA <=> 4-Hydroxy-3-methoxy-benzaldehyde + Acetyl-CoA (R05773, EC 4.1.2.61). Catalysed by feruloyl-CoA hydratase/lyase: Sphch_3903.
  Ferulate <=> Feruloyl-CoA. Ferulate + CoA + ATP <=> Feruloyl-CoA + Products of ATP breakdown (R05744, EC 6.2.1.34). Catalysed by trans-feruloyl-CoA synthase: Sphch_0173, Sphch_3440, Sphch_3902.
  4-Coumaryl alcohol <=> p-Hydroxyphenyl lignin (R04007, EC 1.11.1.21). Catalysed by catalase-peroxidase: Sphch_3504.
  Coniferyl alcohol <=> Guaiacyl lignin (R02596, EC 1.11.1.21). Catalysed by catalase-peroxidase: Sphch_3504.
  Sinapyl alcohol <=> Syringyl lignin (R03919, EC 1.11.1.21). Catalysed by catalase-peroxidase: Sphch_3504.
  Itaconate <=> Itaconyl-CoA. ATP + Itaconate + CoA <=> ADP + Orthophosphate + Itaconyl-CoA (R02404, EC 6.2.1.5). Catalysed by succinyl-CoA synthetase alpha subunit: Sphch_1353; succinyl-CoA synthetase beta subunit: Sphch_0128.
  GTP <=> GMP. GTP + H2O <=> GMP + Diphosphate (R00426, EC 3.6.1.9). Catalysed by nucleoside triphosphate diphosphatase: Sphch_0709.
  GTP <=> Guanosine 3'-diphosphate 5'-triphosphate. ATP + GTP <=> AMP + Guanosine 3'-diphosphate 5'-triphosphate (R00429, EC 2.7.6.5). Catalysed by GTP diphosphokinase / guanosine-3',5'-bis(diphosphate) 3'-diphosphatase: Sphch_2797.
  Guanosine 3'-diphosphate 5'-triphosphate <=> Guanosine 3',5'-bis(diphosphate). Guanosine 3'-diphosphate 5'-triphosphate + H2O <=> Guanosine 3',5'-bis(diphosphate) + Orthophosphate (R03409, EC 3.6.1.11, 3.6.1.40). Catalysed by exopolyphosphatase / guanosine-5'-triphosphate,3'-diphosphate pyrophosphatase: Sphch_1839, Sphch_2823.
  Guanosine 3',5'-bis(diphosphate) <=> GDP. Guanosine 3',5'-bis(diphosphate) + H2O <=> GDP + Diphosphate (R00336, EC 3.1.7.2). Catalysed by GTP diphosphokinase / guanosine-3',5'-bis(diphosphate) 3'-diphosphatase: Sphch_2797.
  GDP <=> GTP. GTP + Pyruvate <=> GDP + Phosphoenolpyruvate (R00430, EC 2.7.1.40). Catalysed by pyruvate kinase: Sphch_2867.
  GTP <=> 3',5'-Cyclic GMP. GTP <=> 3',5'-Cyclic GMP + Diphosphate (R00434, EC 4.6.1.1). Catalysed by adenylate cyclase: Sphch_3775.
  Xanthosine 5'-phosphate <=> Xanthosine. Xanthosine 5'-phosphate + H2O <=> Xanthosine + Orthophosphate (R02719, EC 3.1.3.5). Catalysed by 5'/3'-nucleotidase: Sphch_0243.
  dGTP <=> dGMP. dGTP + H2O <=> dGMP + Diphosphate (R01855, EC 3.6.1.-). Catalysed by XTP/dITP diphosphohydrolase: Sphch_2855.
  dGTP <=> Deoxyguanosine. dGTP + H2O <=> Deoxyguanosine + Triphosphate (R01856, EC 3.1.5.1). Catalysed by dGTPase: Sphch_1414, Sphch_3191.
  Deoxyguanosine <=> dGMP. dGMP + H2O <=> Deoxyguanosine + Orthophosphate (R01968, EC 3.1.3.5). Catalysed by 5'/3'-nucleotidase: Sphch_0243.
  Dihydrofolate <=> Folate. Dihydrofolate + NAD+ <=> Folate + NADH + H+ (R02235, EC 1.5.1.3). Catalysed by dihydrofolate reductase: Sphch_1130.
  Folate <=> Tetrahydrofolate. Tetrahydrofolate + 2 NAD+ <=> Folate + 2 NADH + 2 H+ (R00937, EC 1.5.1.3). Catalysed by dihydrofolate reductase: Sphch_1130.
  Tetrahydrofolate <=> 10-Formyltetrahydrofolate. 10-Formyltetrahydrofolate + H2O <=> Formate + Tetrahydrofolate (R00944, EC 3.5.1.10). Catalysed by formyltetrahydrofolate deformylase: Sphch_0428, Sphch_4021.
  Folinic acid <=> 5,10-Methenyltetrahydrofolate. ATP + Folinic acid + H+ <=> ADP + Orthophosphate + 5,10-Methenyltetrahydrofolate (R02301, EC 6.3.3.2). Catalysed by 5-formyltetrahydrofolate cyclo-ligase: Sphch_1199.
  Tetrahydrofolate <=> 10-Formyltetrahydrofolate. L-Methionyl-tRNA + 10-Formyltetrahydrofolate <=> Tetrahydrofolate + N-Formylmethionyl-tRNA (R03940, EC 2.1.2.9). Catalysed by methionyl-tRNA formyltransferase: Sphch_1545, Sphch_2189.
  Tetrahydrofolate <=> 5,10-Methenyltetrahydrofolate. 5'-Phosphoribosylglycinamide + 5,10-Methenyltetrahydrofolate + H2O <=> 5'-Phosphoribosyl-N-formylglycinamide + Tetrahydrofolate (R04326, EC 2.1.2.2). Catalysed by phosphoribosylglycinamide formyltransferase 1: Sphch_2818.
  Folate <=> Tetrahydrofolate. Tetrahydrofolate + 2 NADP+ <=> Folate + 2 NADPH + 2 H+ (R00940, EC 1.5.1.3). Catalysed by dihydrofolate reductase: Sphch_1130.
  Dihydrofolate <=> Folate. Dihydrofolate + NADP+ <=> Folate + NADPH + H+ (R02236, EC 1.5.1.3). Catalysed by dihydrofolate reductase: Sphch_1130.
  Thiosulfate <=> Sulfite. Thiosulfate + Cyanide ion <=> Sulfite + Thiocyanate (R01931, EC 2.8.1.1). Catalysed by thiosulfate/3-mercaptopyruvate sulfurtransferase: Sphch_2469.
  Sulfite <=> Sulfate. Sulfite + H2O + 2 Ferricytochrome c <=> Sulfate + 2 Ferrocytochrome c + 2 H+ (R00528, EC 1.8.2.1). Catalysed by sulfite dehydrogenase (cytochrome) subunit A: Sphch_3956.
  AMP <=> Adenine. AMP + H2O <=> Adenine + D-Ribose 5-phosphate (R00182, EC 3.2.2.4). Catalysed by AMP nucleosidase: Sphch_0737.
  Adenosine <=> Adenine. Adenosine + Orthophosphate <=> Adenine + alpha-D-Ribose 1-phosphate (R01561, EC 2.4.2.1). Catalysed by purine-nucleoside/S-methyl-5'-thioadenosine phosphorylase / adenosine deaminase: Sphch_2293.
  AMP <=> Adenine. AMP + Diphosphate <=> Adenine + 5-Phospho-alpha-D-ribose 1-diphosphate (R00190, EC 2.4.2.7). Catalysed by adenine phosphoribosyltransferase: Sphch_2678.
  ATP <=> AMP. ATP + H2O <=> AMP + Diphosphate (R00087, EC 3.6.1.9). Catalysed by nucleoside triphosphate diphosphatase: Sphch_0709.
  ATP <=> 3',5'-Cyclic AMP. ATP <=> 3',5'-Cyclic AMP + Diphosphate (R00089, EC 4.6.1.1). Catalysed by adenylate cyclase: Sphch_3775.
  3',5'-Cyclic AMP <=> AMP. 3',5'-Cyclic AMP + H2O <=> AMP (R00191, EC 3.1.4.53). Catalysed by 3',5'-cyclic-AMP phosphodiesterase: Sphch_3783.
  dATP <=> dADP. dATP + Pyruvate <=> dADP + Phosphoenolpyruvate (R01138, EC 2.7.1.40). Catalysed by pyruvate kinase: Sphch_2867.
  dADP <=> dAMP. ATP + dAMP <=> ADP + dADP (R01547, EC 2.7.4.3). Catalysed by adenylate kinase: Sphch_1808.
  dAMP <=> Deoxyadenosine. dAMP + H2O <=> Deoxyadenosine + Orthophosphate (R02088, EC 3.1.3.5). Catalysed by 5'/3'-nucleotidase: Sphch_0243.
  Methanesulfonic acid <=> Sulfite. Methanesulfonic acid + Reduced FMN + Oxygen <=> FMN + Sulfite + H2O + Formaldehyde (R10206, EC 1.14.14.34, 1.14.14.5). Catalysed by alkanesulfonate monooxygenase: Sphch_3547.
  L-Methionine <=> Methanethiol. L-Methionine + H2O <=> Methanethiol + Ammonia + 2-Oxobutanoate (R00654, EC 4.4.1.11). Catalysed by methionine-gamma-lyase: Sphch_2266.
  L-Methionine <=> L-Methionine S-oxide. L-Methionine + Thioredoxin disulfide + H2O <=> L-Methionine S-oxide + Thioredoxin (R02025, EC 1.8.4.14). Catalysed by L-methionine (R)-S-oxide reductase: Sphch_1215.
  Cob(I)yrinate a,c diamide <=> Adenosyl cobyrinate a,c diamide. Cob(I)yrinate a,c diamide + ATP <=> Adenosyl cobyrinate a,c diamide + Triphosphate (R05220, EC 2.5.1.17). Catalysed by cob(I)alamin adenosyltransferase: Sphch_0043; cob(I)alamin adenosyltransferase: Sphch_3767.
  1-(5'-Phosphoribosyl)-5-amino-4-imidazolecarboxamide <=> 5-Amino-4-imidazolecarboxyamide. 1-(5'-Phosphoribosyl)-5-amino-4-imidazolecarboxamide + Diphosphate <=> 5-Amino-4-imidazolecarboxyamide + 5-Phospho-alpha-D-ribose 1-diphosphate (R04378, EC 2.4.2.7). Catalysed by adenine phosphoribosyltransferase: Sphch_2678.
  Dimethylallyl diphosphate <=> tRNA containing 6-isopentenyladenosine. Dimethylallyl diphosphate + tRNA adenine <=> Diphosphate + tRNA containing 6-isopentenyladenosine (R01122, EC 2.5.1.75). Catalysed by tRNA dimethylallyltransferase: Sphch_0569.
  3-Methyl-2-oxobutanoic acid <=> [Dihydrolipoyllysine-residue (2-methylpropanoyl)transferase] S-(2-methylpropanoyl)dihydrolipoyllysine. 3-Methyl-2-oxobutanoic acid + Enzyme N6-(lipoyl)lysine <=> [Dihydrolipoyllysine-residue (2-methylpropanoyl)transferase] S-(2-methylpropanoyl)dihydrolipoyllysine + CO2 (R01701, EC 1.2.4.4). Catalysed by 2-oxoisovalerate dehydrogenase E1 component subunit alpha: Sphch_1205, Sphch_3285; 2-oxoisovalerate dehydrogenase E1 component subunit beta: Sphch_1204, Sphch_3286; 2-oxoisovalerate dehydrogenase E1 component: Sphch_3452, Sphch_3973.
  2-Oxobutanoate <=> 2-(alpha-Hydroxypropyl)thiamine diphosphate. 2-Oxobutanoate + Thiamin diphosphate <=> 2-(alpha-Hydroxypropyl)thiamine diphosphate + CO2 (R10996, EC 1.2.4.4). Catalysed by 2-oxoisovalerate dehydrogenase E1 component subunit alpha: Sphch_1205, Sphch_3285; 2-oxoisovalerate dehydrogenase E1 component subunit beta: Sphch_1204, Sphch_3286; 2-oxoisovalerate dehydrogenase E1 component: Sphch_3452, Sphch_3973.
  2-(alpha-Hydroxypropyl)thiamine diphosphate <=> Enzyme N6-(S-propyldihydrolipoyl)lysine. 2-(alpha-Hydroxypropyl)thiamine diphosphate + Enzyme N6-(lipoyl)lysine <=> Enzyme N6-(S-propyldihydrolipoyl)lysine + Thiamin diphosphate (R10997, EC 1.2.4.4). Catalysed by 2-oxoisovalerate dehydrogenase E1 component subunit alpha: Sphch_1205, Sphch_3285; 2-oxoisovalerate dehydrogenase E1 component subunit beta: Sphch_1204, Sphch_3286; 2-oxoisovalerate dehydrogenase E1 component: Sphch_3452, Sphch_3973.
  (S)-3-Methyl-2-oxopentanoic acid <=> [Dihydrolipoyllysine-residue (2-methylpropanoyl)transferase] S-(2-methylbutanoyl)dihydrolipoyllysine. (S)-3-Methyl-2-oxopentanoic acid + Enzyme N6-(lipoyl)lysine <=> [Dihydrolipoyllysine-residue (2-methylpropanoyl)transferase] S-(2-methylbutanoyl)dihydrolipoyllysine + CO2 (R04225, EC 1.2.4.4). Catalysed by 2-oxoisovalerate dehydrogenase E1 component subunit alpha: Sphch_1205, Sphch_3285; 2-oxoisovalerate dehydrogenase E1 component subunit beta: Sphch_1204, Sphch_3286; 2-oxoisovalerate dehydrogenase E1 component: Sphch_3452, Sphch_3973.
  (S)-2-Methylbutanoyl-CoA <=> [Dihydrolipoyllysine-residue (2-methylpropanoyl)transferase] S-(2-methylbutanoyl)dihydrolipoyllysine. (S)-2-Methylbutanoyl-CoA + Enzyme N6-(dihydrolipoyl)lysine <=> CoA + [Dihydrolipoyllysine-residue (2-methylpropanoyl)transferase] S-(2-methylbutanoyl)dihydrolipoyllysine (R03174, EC 2.3.1.168). Catalysed by 2-oxoisovalerate dehydrogenase E2 component (dihydrolipoyl transacylase): Sphch_1203, Sphch_3287.
  D-Fructose <=> D-Fructose 6-phosphate. ATP + D-Fructose <=> ADP + D-Fructose 6-phosphate (R00760, EC 2.7.1.4). Catalysed by fructokinase: Sphch_2586.
  D-Fructose 1-phosphate <=> Glycerone phosphate. D-Fructose 1-phosphate <=> Glycerone phosphate + D-Glyceraldehyde (R02568, EC 4.1.2.13). Catalysed by fructose-bisphosphate aldolase, class I: Sphch_1193.
  D-Mannose <=> D-Mannose 6-phosphate. Protein N(pi)-phospho-L-histidine + D-Mannose <=> Protein histidine + D-Mannose 6-phosphate (R02630, EC 2.7.1.191). Catalysed by mannose PTS system EIIA component: Sphch_1627.
  beta-D-Glucose <=> beta-D-Glucose 6-phosphate. ATP + beta-D-Glucose <=> ADP + beta-D-Glucose 6-phosphate (R01600, EC 2.7.1.2). Catalysed by glucokinase: Sphch_1090.
  CTP <=> CMP. CTP + H2O <=> CMP + Diphosphate (R00515, EC 3.6.1.9, 3.6.1.-). Catalysed by nucleoside triphosphate diphosphatase: Sphch_0709; nucleoside triphosphate pyrophosphatase: Sphch_2225, Sphch_2394.
  CMP <=> Cytidine. CMP + H2O <=> Cytidine + Orthophosphate (R00511, EC 3.1.3.5). Catalysed by 5'/3'-nucleotidase: Sphch_0243.
  Cytidine <=> Uridine. Cytidine + H2O <=> Uridine + Ammonia (R01878, EC 3.5.4.5). Catalysed by cytidine deaminase: Sphch_0270.
  CDP <=> CMP. ATP + CMP <=> ADP + CDP (R00512, EC 2.7.4.25). Catalysed by CMP/dCMP kinase: Sphch_0650.
  dCTP <=> dUTP. dCTP + H2O <=> dUTP + Ammonia (R02325, EC 3.5.4.13). Catalysed by dCTP deaminase: Sphch_0269.
  dUDP <=> dUMP. ATP + dUMP <=> ADP + dUDP (R02098, EC 2.7.4.9). Catalysed by dTMP kinase: Sphch_0717.
  D-Lysine <=> 6-Amino-2-oxohexanoate. D-Lysine + 2-Oxo acid <=> 6-Amino-2-oxohexanoate + D-Amino acid (R02851, EC 2.6.1.21). Catalysed by D-alanine transaminase: Sphch_1918.
  L-Serine <=> Dehydroalanine. L-Serine <=> Dehydroalanine + H2O (R00590, EC 4.3.1.17). Catalysed by L-serine dehydratase: Sphch_0254.
  L-Serine <=> 5,10-Methylenetetrahydromethanopterin. L-Serine + 5,6,7,8-Tetrahydromethanopterin <=> 5,10-Methylenetetrahydromethanopterin + Glycine + H2O (R09099, EC 2.1.2.1). Catalysed by glycine hydroxymethyltransferase: Sphch_0626.
  D-Glycerate <=> 2-Hydroxy-3-oxopropanoate. D-Glycerate + NAD+ <=> 2-Hydroxy-3-oxopropanoate + NADH + H+ (R01745, EC 1.1.1.60). Catalysed by 2-hydroxy-3-oxopropionate reductase: Sphch_0682.
  D-Glycerate <=> 2-Hydroxy-3-oxopropanoate. D-Glycerate + NADP+ <=> 2-Hydroxy-3-oxopropanoate + NADPH + H+ (R01747, EC 1.1.1.60). Catalysed by 2-hydroxy-3-oxopropionate reductase: Sphch_0682.
  N-Acetyl-D-glucosamine <=> N-Acetyl-alpha-D-glucosamine 1-phosphate. N-Acetyl-D-glucosamine + ATP <=> N-Acetyl-alpha-D-glucosamine 1-phosphate + ADP (R08968, EC 2.7.1.162, 2.7.1.-). Catalysed by N-acetylmuramate 1-kinase: Sphch_0730.
  Chitobiose <=> N-Acetyl-D-glucosamine. Chitobiose + H2O <=> 2 N-Acetyl-D-glucosamine (R00022, EC 3.2.1.52). Catalysed by beta-N-acetylhexosaminidase: Sphch_1443.
  Uroporphyrinogen I <=> Coproporphyrinogen I. Uroporphyrinogen I <=> Coproporphyrinogen I + 4 CO2 (R04972, EC 4.1.1.37). Catalysed by uroporphyrinogen decarboxylase: Sphch_2223.
  Heme <=> Heme O. Heme + H2O + trans,trans-Farnesyl diphosphate <=> Heme O + Diphosphate (R07411, EC 2.5.1.141). Catalysed by heme o synthase: Sphch_2457.
  Heme O <=> Heme A. Heme O + H2O + 2 Acceptor <=> Heme A + 2 Reduced acceptor (R07412, EC 1.17.99.9). Catalysed by heme a synthase: Sphch_0080.
  L-Proline <=> Hydroxyproline. L-Proline + 2-Oxoglutarate + Oxygen <=> Hydroxyproline + Succinate + CO2 (R01252, EC 1.14.11.2). Catalysed by prolyl 4-hydroxylase: Sphch_0026.
  Hydroxyproline <=> L-1-Pyrroline-3-hydroxy-5-carboxylate. Hydroxyproline + NAD+ <=> L-1-Pyrroline-3-hydroxy-5-carboxylate + NADH + H+ (R03291, EC 1.5.1.2). Catalysed by pyrroline-5-carboxylate reductase: Sphch_1374.
  Hydroxyproline <=> L-1-Pyrroline-3-hydroxy-5-carboxylate. Hydroxyproline + NADP+ <=> L-1-Pyrroline-3-hydroxy-5-carboxylate + NADPH + H+ (R03293, EC 1.5.1.2). Catalysed by pyrroline-5-carboxylate reductase: Sphch_1374.
  UMP <=> UTP. UTP + H2O <=> UMP + Diphosphate (R00662, EC 3.6.1.9, 3.6.1.-). Catalysed by nucleoside triphosphate diphosphatase: Sphch_0709; nucleoside triphosphate pyrophosphatase: Sphch_2225, Sphch_2394.
  UMP <=> Uridine. UMP + H2O <=> Uridine + Orthophosphate (R00963, EC 3.1.3.5). Catalysed by 5'/3'-nucleotidase: Sphch_0243.
  Riboflavin <=> FMN. FMN + H2O <=> Riboflavin + Orthophosphate (R00548, EC 3.1.3.2). Catalysed by acid phosphatase (class A): Sphch_1752.
  Thiamin diphosphate <=> Thiamin triphosphate. Thiamin diphosphate + ADP <=> Thiamin triphosphate + AMP (R11319, EC 2.7.4.3). Catalysed by adenylate kinase: Sphch_1808.
  Inositol 1-phosphate <=> myo-Inositol. Inositol 1-phosphate + H2O <=> myo-Inositol + Orthophosphate (R01185, EC 3.1.3.25). Catalysed by myo-inositol-1(or 4)-monophosphatase: Sphch_1187, Sphch_2081.
  Menaquinone <=> Menaquinol. Menaquinone + H+ + NADH <=> Menaquinol + NAD+ (R02964, EC 1.6.5.2). Catalysed by NAD(P)H dehydrogenase (quinone): Sphch_0258, Sphch_2507.
  3,4-Dihydroxybenzoate <=> 4-Carboxy-2-hydroxymuconate semialdehyde. 3,4-Dihydroxybenzoate + Oxygen <=> 4-Carboxy-2-hydroxymuconate semialdehyde (R01632, EC 1.13.11.8). Catalysed by protocatechuate 4,5-dioxygenase, alpha chain: Sphch_3898; protocatechuate 4,5-dioxygenase, beta chain: Sphch_3899.
  4-Hydroxybenzoate <=> 3,4-Dihydroxybenzoate. 4-Hydroxybenzoate + Oxygen + NADPH + H+ <=> 3,4-Dihydroxybenzoate + NADP+ + H2O (R01298, EC 1.14.13.2). Catalysed by p-hydroxybenzoate 3-monooxygenase: Sphch_3922.
  2-Polyprenyl-6-methoxyphenol <=> 2-Polyprenyl-6-methoxy-1,4-benzoquinone. 2-Polyprenyl-6-methoxyphenol + Oxygen <=> 2-Polyprenyl-6-methoxy-1,4-benzoquinone + H2O (R08773, EC 1.14.13.-). Catalysed by 2-octaprenyl-6-methoxyphenol hydroxylase: Sphch_2019.

Name of this pathway: Metabolic pathways - Sphingobium chlorophenolicum
KEGG pathway sch01100
